Fatty acid degradation in Haliscomenobacter hydrossis (strain ATCC 27775 / DSM 1100 / LMG 10767 / O)
Subsystem of Path2Models BMID000000141125, a genome-scale metabolic model of Haliscomenobacter hydrossis (strain ATCC 27775 / DSM 1100 / LMG 10767 / O). It holds 34 reactions and 30 genes.
The model assigns no subsystems; reactions are grouped by the KEGG pathway of their KEGG reaction, so a group may be only a fragment of its pathway. Arrows are two-way because the pipeline did not curate directions.

reaction | equation | compartment | EC | gene rule | PMID
MNXR54960_i: Butanoyl-CoA:oxygen 2-oxidoreductase | H(+) + crotonoyl-CoA(4-) + FADH2 ⇌ H(+) + butanoyl-CoA + FAD | intracellular | 1.3.3.6, 1.3.8.1, 1.3.8.7, 1.3.99.-, 1.3.99.2, 1.3.99.3 | Halhy_0466 or Halhy_6411 | -
MNXR343_i: butanoyl-CoA:acetyl-CoA C-butanoyltransferase | CoA + 3-oxohexanoyl-CoA ⇌ acetyl-CoA(4-) + butanoyl-CoA | intracellular | 2.3.1.155, 2.3.1.16, 2.3.1.9 | Halhy_0418 or Halhy_1361 or Halhy_5377 | -
MNXR344_i: Hexanoyl-CoA:acetyl-CoA C-acyltransferase | CoA + 3-oxooctanoyl-CoA ⇌ acetyl-CoA(4-) + hexanoyl-CoA | intracellular | 2.3.1.155, 2.3.1.16, 2.3.1.9 | Halhy_5377 | -
MNXR345_i: Octanoyl-CoA:acetyl-CoA C-acyltransferase | CoA + 3-oxodecanoyl-CoA ⇌ acetyl-CoA(4-) + octanoyl-CoA(4-) | intracellular | 2.3.1.155, 2.3.1.16, 2.3.1.9 | Halhy_5377 | -
MNXR346_i: Decanoyl-CoA:acetyl-CoA C-acyltransferase | CoA + 3-oxolauroyl-CoA ⇌ acetyl-CoA(4-) + decanoyl-CoA | intracellular | 2.3.1.155, 2.3.1.16, 2.3.1.9 | Halhy_5377 | -
MNXR347_i: Lauroyl-CoA:acetyl-CoA C-acyltransferase | CoA + 3-oxotetradecanoyl-CoA ⇌ acetyl-CoA(4-) + lauroyl-CoA(4-) | intracellular | 2.3.1.155, 2.3.1.16, 2.3.1.9 | Halhy_5377 | -
MNXR348_i: myristoyl-CoA:acetylCoA C-myristoyltransferase | CoA + 3-oxopalmitoyl-CoA(4-) ⇌ acetyl-CoA(4-) + myristoyl-CoA(4-) | intracellular | 2.3.1.155, 2.3.1.16, 2.3.1.9 | Halhy_5377 | -
MNXR341_i: Acetyl-CoA:acetyl-CoA C-acetyltransferase | CoA + acetoacetyl-CoA(4-) ⇌ 2 acetyl-CoA(4-) | intracellular | 2.3.1.16, 2.3.1.9 | Halhy_0418 or Halhy_1361 | -
MNXR54961_i: Hexanoyl-CoA:(acceptor) 2,3-oxidoreductase | H(+) + FADH2 + trans-hex-2-enoyl-CoA ⇌ H(+) + hexanoyl-CoA + FAD | intracellular | 1.3.3.6, 1.3.8.1, 1.3.8.7, 1.3.8.8, 1.3.99.-, 1.3.99.13, 1.3.99.2, 1.3.99.3 | Halhy_0466 or Halhy_6411 | -
MNXR1863_i: (S)-3-Hydroxybutanoyl-CoA hydro-lyase | H2O + crotonoyl-CoA(4-) ⇌ (S)-3-hydroxybutanoyl-CoA(4-) | intracellular | 4.2.1.-, 4.2.1.116, 4.2.1.17, 4.2.1.55 | Halhy_1360 or Halhy_5145 or MetaCyc_GI21_469_MONOMER or MetaCyc_GI21_2444_MONOMER or MetaCyc_GI21_4161_MONOMER | -
MNXR2899_i: (S)-3-Hydroxybutanoyl-CoA:NAD+ oxidoreductase | H(+) + NADH(2-) + acetoacetyl-CoA(4-) ⇌ (S)-3-hydroxybutanoyl-CoA(4-) + NAD(+) | intracellular | 1.1.1.157, 1.1.1.211, 1.1.1.35 | Halhy_1360 or Halhy_5376 or Halhy_0179 or Halhy_3791 | -
MNXR6494_i: (S)-3-Hydroxybutanoyl-CoA 3-epimerase | (R)-3-hydroxybutanoyl-CoA(4-) ⇌ (S)-3-hydroxybutanoyl-CoA(4-) | intracellular | 5.1.2.3 | Halhy_1360 or MetaCyc_GI21_1372_MONOMER | -
MNXR2901_i: (S)-hydroxyhexanoyl-CoA:NAD+ oxidoreductase | H(+) + NADH(2-) + 3-oxohexanoyl-CoA ⇌ (S)-3-hydroxyhexanoyl-CoA + NAD(+) | intracellular | 1.1.1.211, 1.1.1.35 | Halhy_1360 or Halhy_5376 | -
MNXR1866_i: (S)-Hydroxyhexanoyl-CoA hydro-lyase | H2O + trans-hex-2-enoyl-CoA ⇌ (S)-3-hydroxyhexanoyl-CoA | intracellular | 4.2.1.-, 4.2.1.17, 4.2.1.74 | Halhy_1360 | -
MNXR2902_i: (S)-hydroxyoctanoyl-CoA:NAD+ oxidoreductase | H(+) + NADH(2-) + 3-oxooctanoyl-CoA ⇌ (S)-3-hydroxyoctanoyl-CoA + NAD(+) | intracellular | 1.1.1.211, 1.1.1.35 | Halhy_1360 or Halhy_5376 | -
MNXR1867_i: (S)-Hydroxyoctanoyl-CoA hydro-lyase | H2O + trans-oct-2-enoyl-CoA ⇌ (S)-3-hydroxyoctanoyl-CoA | intracellular | 4.2.1.17, 4.2.1.74 | Halhy_1360 | -
MNXR2903_i: (S)-hydroxydecanoyl-CoA:NAD+ oxidoreductase | H(+) + NADH(2-) + 3-oxodecanoyl-CoA ⇌ (S)-3-hydroxydecanoyl-CoA + NAD(+) | intracellular | 1.1.1.211, 1.1.1.35 | Halhy_1360 or Halhy_5376 | -
MNXR1868_i: (S)-Hydroxydecanoyl-CoA hydro-lyase | H2O + trans-dec-2-enoyl-CoA ⇌ (S)-3-hydroxydecanoyl-CoA | intracellular | 4.2.1.17, 4.2.1.74 | Halhy_1360 or MetaCyc_GI21_469_MONOMER or MetaCyc_GI21_2444_MONOMER or MetaCyc_GI21_4161_MONOMER or MetaCyc_GI21_5194_MONOMER | -
MNXR2904_i: (S)-3-hydroxydodecanoyl-CoA:NAD+ oxidoreductase | H(+) + NADH(2-) + 3-oxolauroyl-CoA ⇌ (S)-3-hydroxylauroyl-CoA + NAD(+) | intracellular | 1.1.1.211, 1.1.1.35 | Halhy_1360 or Halhy_5376 | -
MNXR1869_i: (S)-3-Hydroxydodecanoyl-CoA hydro-lyase | H2O + trans-dodec-2-enoyl-CoA(4-) ⇌ (S)-3-hydroxylauroyl-CoA | intracellular | 4.2.1.17, 4.2.1.74 | Halhy_1360 | -
MNXR5765_i: primary_alcohol:NAD+ oxidoreductase | H(+) + NADH(2-) + aldehyde ⇌ NAD(+) + a primary alcohol | intracellular | 1.1.1.1, 1.1.1.71 | Halhy_0611 or Halhy_5589 or MetaCyc_GI21_4146_MONOMER | -
MNXR59350_i: Alkane,reduced-rubredoxin:oxygen 1-oxidoreductase | A + dioxygen + a reduced rubredoxin ⇌ H2O + an oxidized rubredoxin + a primary alcohol | intracellular | 1.14.15.3 | Halhy_3303 | -
MNXR59243_i: Fatty acid,reduced rubredoxin:oxygen oxidoreductase (omega-hydroxylating) | H2O + an oxidized rubredoxin + omega-hydroxy fatty acid ⇌ dioxygen + a reduced rubredoxin + fatty acid anion | intracellular | 1.14.15.3 | Halhy_3303 | -
MNXR20782_i: rubredoxin:NAD+ oxidoreductase | H(+) + 2 a reduced rubredoxin + NAD(+) ⇌ NADH(2-) + 2 an oxidized rubredoxin | intracellular | 1.18.1.1, 1.18.1.3, 1.18.1.4 | - | -
MNXR2905_i: (S)-3-Hydroxytetradecanoyl-CoA:NAD+ oxidoreductase | H(+) + NADH(2-) + 3-oxotetradecanoyl-CoA ⇌ (S)-3-hydroxytetradecanoyl-CoA + NAD(+) | intracellular | 1.1.1.211, 1.1.1.35 | Halhy_1360 or Halhy_5376 | -
MNXR1870_i: (S)-3-Hydroxytetradecanoyl-CoA hydro-lyase | H2O + trans-tetradec-2-enoyl-CoA ⇌ (S)-3-hydroxytetradecanoyl-CoA | intracellular | 4.2.1.17, 4.2.1.74 | Halhy_1360 | -
MNXR5569_i: Aldehyde:NAD+ oxidoreductase | H2O + aldehyde + NAD(+) ⇌ 2 H(+) + NADH(2-) + fatty acid anion | intracellular | 1.2.1.3, 1.2.1.5 | Halhy_3783 or Halhy_4468 or MetaCyc_GI21_4506_MONOMER or MetaCyc_GI21_4160_MONOMER | -
MNXR59244_i: Fatty acid,reduced-flavoprotein:oxygen oxidoreductase (omega-hydroxylating) | H2O + an oxidized flavoprotein + omega-hydroxy fatty acid ⇌ a reduced flavoprotein + dioxygen + fatty acid anion | intracellular | 1.14.15.3 | Halhy_3303 | -
MNXR56228_i: aldehyde:acceptor oxidoreductase | H2O + aldehyde + an oxidized electron acceptor ⇌ H(+) + AH2 + fatty acid anion | intracellular | 1.2.99.3, 1.2.99.6, 1.2.99.7 | MetaCyc_GI21_727_MONOMER or MetaCyc_GI21_2485_MONOMER or MetaCyc_GI21_5255_MONOMER | -
MNXR2906_i: (S)-3-Hydroxyhexadecanoyl-CoA:NAD+ oxidoreductase | H(+) + NADH(2-) + 3-oxopalmitoyl-CoA(4-) ⇌ NAD(+) + (S)-3-hydroxypalmitoyl-CoA | intracellular | 1.1.1.211, 1.1.1.35 | Halhy_1360 or Halhy_5376 | -
MNXR1871_i: (S)-3-Hydroxyhexadecanoyl-CoA hydro-lyase | H2O + (E)-hexadec-2-enoyl-CoA ⇌ (S)-3-hydroxypalmitoyl-CoA | intracellular | 4.2.1.17, 4.2.1.74 | Halhy_1360 | -
MNXR41664_i: cis,cis-3,6-Dodecadienoyl-CoA delta3-cis-delta2-trans-isomerase | trans,cis-Lauro-2,6-dienoyl-CoA ⇌ cis,cis-3,6-Dodecadienoyl-CoA | intracellular | 5.3.3.8 | Halhy_1360 | -
MNXR55598_i: Glutaryl-CoA:(acceptor) 2,3-oxidoreductase (decarboxylating) | H(+) + CO(2) + crotonoyl-CoA(4-) + FADH2 ⇌ 2 H(+) + glutaryl-CoA(5-) + FAD | intracellular | 1.3.8.6, 1.3.99.7 | Halhy_1845 | -
MNXR2003_i: Palmitate:CoA ligase (AMP-forming) | diphosphate(3-) + AMP + palmitoyl-CoA ⇌ palmitate + CoA + ATP | intracellular | 6.2.1.12, 6.2.1.3 | Halhy_3046 or Halhy_3335 or Halhy_4635 | -